Pathway: Arginine and proline metabolism - Methanosarcina sp. 795
KEGG pathway metw00330
Organism: Methanosarcina sp. 795 (Prokaryotes > Archaea > Methanobacteriota > Methanosarcina)
Genes are placed on KEGG's reference pathway by orthology. The organism may not use every step.
Only part of this genome's gene assignments is listed here.
Class: Metabolism > Amino acid metabolism

## Reactions
  L-erythro-4-Hydroxyglutamate => (4R)-4-Hydroxy-2-oxoglutarate. L-erythro-4-Hydroxyglutamate + 2-Oxoglutarate <=> (4R)-4-Hydroxy-2-oxoglutarate + L-Glutamate (R05052, EC 2.6.1.1). Catalysed by aspartate aminotransferase: AAY43_07135.
